One subsystem of AGORA2 Campylobacter coli Z156, a genome-scale metabolic model of Campylobacter coli Z156, version 2.01: 4 reactions and 3 genes.

1. biuret amidohydrolase
   Biuret + H2O <-> Allophanate + Ammonium  (cytosol)
   Genes: CCO99_RS06360 or def

2. Biuret amidohydrolase
   Biuret + H2O + H+ <-> CO2 + Ammonium + Urea  (cytosol)
   Genes: def or CCO99_RS06360

3. 4-(Ethylamino)-2-hydroxy-6-(isopropylamino)-1,3,5-triazine ethylaminohydrolase
   H2O + H+ + Hydroxyatrazine <-> Ethylamine + N-Isopropylammelide  (cytosol)
   Genes: WP_002780176.1

4. 4-(Ethylamino)-2-hydroxy-6-(isopropylamino)-1,3,5-triazine ethylaminohydrolase
   2-Chloro-4-hydroxy-6-amino-1,3,5-triazine + H2O <-> Hydrochloric Acid + Ammelide  (cytosol)
   Genes: WP_002780176.1

Genes: CCO99_RS06360, def, WP_002780176.1

Subsystem: Atrazine degradation